One subsystem of AGORA2 Escherichia coli MS 69 1, a genome-scale metabolic model of Escherichia coli MS 69 1, version 2.01: 28 reactions and 17 genes.

1. oxidoreductase, EC 1.14.13.-
   2-Octaprenyl-3-methyl-6-methoxy-1,4-benzoquinone + NADPH + O2 → H2O + NADP+ + 2-Octaprenyl-3-methyl-5-hydroxy-6-methoxy-1,4-benzoquinone  (cytosol)
   Genes: 749531.3.4042_16.peg
   MetaNetX MNXR60025

2. 3-demethylubiquinone-9 3-o-methyltransferase, EC 2.1.1.64
   S-Adenosyl-L-methionine + 2-Octaprenyl-3-methyl-5-hydroxy-6-methoxy-1,4-benzoquinone ⇌ S-Adenosyl-L-homocysteine + Ubiquinone-8  (cytosol)
   Genes: 749531.3.2721_11.peg or 749531.3.2721_11.peg
   MetaNetX MNXR85363

3. S-adenosylmethione,2-demthylmenaquinone methyltransferase (menaquinone 7)
   S-Adenosyl-L-homocysteine + Menaquinol 7 + NADP+ → 2-Demethylmenaquinone 7 + S-Adenosyl-L-methionine + NADPH  (cytosol)
   MetaNetX MNXR93929

4. 1,4-dihydroxy-2-naphthoate polyprenyltransferase, EC 2.5.1.74
   2-Demethylmenaquinone 7 + CO2 + NADH + Diphosphate → 1,4-Dihydroxy-2-naphthoate + all-trans-Heptaprenyl diphosphate + NAD+  (cytosol)
   MetaNetX MNXR79883

5. 1,4-dihydroxy-2-naphthoate octaprenyltransferase
   1,4-Dihydroxy-2-naphthoate + all-trans-Octaprenyl diphosphate → 2-Demethylmenaquinone 8 + CO2 + H+ + Diphosphate  (cytosol)
   Genes: 749531.3.2893.peg

6. S-adenosylmethione:2-demthylmenaquinone methyltransferase (menaquinone 8)
   2-Demethylmenaquinone 8 + S-Adenosyl-L-methionine ⇌ S-Adenosyl-L-homocysteine + H+ + Menaquinone 8  (cytosol)
   Genes: 749531.3.4321.peg
   MetaNetX MNXR68360

7. 1,4-dihydroxy-2-naphthoate octaprenyltransferase, EC 2.5.1.74
   1,4-Dihydroxy-2-naphthoate + H+ + all-trans-Octaprenyl diphosphate → 2-Demethylmenaquinol 8 + CO2 + Diphosphate  (cytosol)
   MetaNetX MNXR55224

8. S-adenosylmethione:2-demthylmenaquinole methyltransferase (menaquinone 8), EC 2.1.1.163
   2-Demethylmenaquinol 8 + S-Adenosyl-L-methionine → S-Adenosyl-L-homocysteine + H+ + Menaquinol 8  (cytosol)
   MetaNetX MNXR710

9. 3-Dimethylubiquinonol 3-methyltransferase, EC 2.1.1.64
   2-Octaprenyl-3-methyl-5-hydroxy-6-methoxy-1,4-benzoquinol + S-Adenosyl-L-methionine → S-Adenosyl-L-homocysteine + H+ + Ubiquinol-8  (cytosol)
   MetaNetX MNXR1632

10. 2-octaprenyl-6-hydroxyphenol methylase, EC 2.1.1.222, 2.1.1.64
   2-Octaprenyl-6-hydroxyphenol + S-Adenosyl-L-methionine → 2-Octaprenyl-6-methoxyphenol + S-Adenosyl-L-homocysteine + H+  (cytosol)
   Genes: 749531.3.2721_11.peg or 749531.3.2721_11.peg
   MetaNetX MNXR3953

11. 2-octaprenyl-6-methoxyphenol hydroxylase, EC 1.14.13.-
   2-Octaprenyl-6-methoxyphenol + O2 → 2-Octaprenyl-6-methoxy-1,4-benzoquinone + H2O  (cytosol)
   Genes: 749531.3.5107.peg
   MetaNetX MNXR80794

12. 2-octaprenyl-6-methoxyphenol hydroxylase (anaerobic), EC 1.14.13.-
   2-Octaprenyl-6-methoxyphenol + 2 ATP + 3 H2O + NAD+ → 2-Octaprenyl-6-methoxy-1,4-benzoquinol + 2 ADP + 3 H+ + NADH + 2 phosphate  (cytosol)

13. 2-Octaprenyl-6-methoxy-benzoquinol methylase, EC 2.1.1.201
   2-Octaprenyl-6-methoxy-1,4-benzoquinol + S-Adenosyl-L-methionine → 2-Octaprenyl-3-methyl-6-methoxy- 1,4-benzoquinol + S-Adenosyl-L-homocysteine + H+  (cytosol)
   MetaNetX MNXR69584

14. 2-Octaprenyl-3-methyl-6-methoxy-1,4-benzoquinol hydroxylase (anaerobic), EC 1.14.13.-
   2-Octaprenyl-3-methyl-6-methoxy- 1,4-benzoquinol + 2 ATP + 3 H2O + NAD+ → 2-Octaprenyl-3-methyl-5-hydroxy-6-methoxy-1,4-benzoquinol + 2 ADP + 3 H+ + NADH + 2 phosphate  (cytosol)
   MetaNetX MNXR69587

15. Chorismate pyruvate lyase, EC 4.1.3.40
   chorismate → 4-hydroxybenzoate + Pyruvate  (cytosol)
   Genes: 749531.3.2302_1.peg
   MetaNetX MNXR1161

16. Hydroxybenzoate octaprenyltransferase, EC 2.5.1.39
   4-hydroxybenzoate + all-trans-Octaprenyl diphosphate → 3-Octaprenyl-4-hydroxybenzoate + Diphosphate  (cytosol)
   Genes: 749531.3.2303_4.peg
   MetaNetX MNXR55621

17. Octaprenyl-hydroxybenzoate decarboxylase, EC 4.1.1.-
   3-Octaprenyl-4-hydroxybenzoate + H+ → 2-Octaprenylphenol + CO2  (cytosol)
   Genes: 749531.3.4313_6.peg
   MetaNetX MNXR3978

18. R04987, EC 1.14.13.-
   2-Octaprenylphenol + H+ + NADPH + O2 → 2-Octaprenyl-6-hydroxyphenol + H2O + NADP+  (cytosol)
   Genes: 749531.3.5108.peg
   MetaNetX MNXR15867

19. 2-Octaprenylphenol hydroxylase (anaerobic)
   2-Octaprenylphenol + 2 ATP + 3 H2O + NAD+ → 2-Octaprenyl-6-hydroxyphenol + 2 ADP + 3 H+ + NADH + 2 phosphate  (cytosol)
   MetaNetX MNXR3981

20. 2 succinyl 6 hydroxy 2 4 cyclohexadiene 1 carboxylate synthase, EC 4.2.99.20, 2.2.1.9
   2-Oxoglutarate + H+ + Isochorismate ⇌ 2-Succinyl-6-hydroxy-2,4-cyclohexadiene-1-carboxylate + CO2 + Pyruvate  (cytosol)
   MetaNetX MNXR27537

21. O-succinylbenzoate-CoA synthase, EC 4.2.1.-
   2-Succinyl-6-hydroxy-2,4-cyclohexadiene-1-carboxylate → H2O + o-Succinylbenzoate  (cytosol)
   Genes: 749531.3.3478.peg
   MetaNetX MNXR4945

22. o-succinylbenzoate-CoA ligase, EC 6.2.1.26
   ATP + CoA + o-Succinylbenzoate → AMP + Diphosphate + O-Succinylbenzoyl-CoA  (cytosol)
   Genes: 749531.3.3477.peg
   MetaNetX MNXR4944

23. 1,4-dihydroxy-2-naphthoyl-CoA synthase
   H+ + O-Succinylbenzoyl-CoA → 1,4-Dihydroxy-2-naphthoyl-CoA + H2O  (cytosol)
   Genes: HMPREF9534_RS08000

24. 1,4-dihydroxy-2-naphthoyl-CoA hydrolase
   1,4-Dihydroxy-2-naphthoyl-CoA + H2O → CoA + 1,4-Dihydroxy-2-naphthoate + H+  (cytosol)
   Genes: 749531.3.4931.peg

25. naphthoate synthase, EC 4.1.3.36
   O-Succinylbenzoyl-CoA → CoA + 1,4-Dihydroxy-2-naphthoate  (cytosol)
   Genes: 749531.3.3479.peg
   MetaNetX MNXR3857

26. isochorismate synthase, EC 5.4.99.6
   chorismate ⇌ Isochorismate  (cytosol)
   Genes: 749531.3.3482.peg
   MetaNetX MNXR3070

27. 2-succinyl-5-enolpyruvyl-6-hydroxy-3-cyclohexene-1-carboxylic-acid synthase, EC 2.2.1.9
   2-Oxoglutarate + H+ + Isochorismate → 2-Succinyl-5-enolpyruvyl-6-hydroxy-3-cyclohexene-1-carboxylate + CO2  (cytosol)
   Genes: 749531.3.3481.peg
   MetaNetX MNXR57284

28. 2-succinyl-6-hydroxy-2,4-cyclohexadiene-1-carboxylate synthase, EC 4.2.99.20
   2-Succinyl-5-enolpyruvyl-6-hydroxy-3-cyclohexene-1-carboxylate → 2-Succinyl-6-hydroxy-2,4-cyclohexadiene-1-carboxylate + Pyruvate  (cytosol)
   Genes: 749531.3.3480.peg
   MetaNetX MNXR57288

Genes: 749531.3.4042_16.peg, 749531.3.5107.peg, 749531.3.4321.peg, 749531.3.2302_1.peg, 749531.3.2893.peg, HMPREF9534_RS08000, 749531.3.2721_11.peg, 749531.3.2303_4.peg, 749531.3.3482.peg, 749531.3.4931.peg, 749531.3.5108.peg, 749531.3.3479.peg, 749531.3.4313_6.peg, 749531.3.3481.peg, 749531.3.3480.peg, 749531.3.3477.peg, 749531.3.3478.peg

Subsystem: Ubiquinone and other terpenoid-quinone biosynthesis